# Degradation of aromatic compounds - Colwellia sp. Arc7-635
KEGG pathway cov01220
Organism: Colwellia sp. Arc7-635 (Prokaryotes > Bacteria > other Gammaproteobacteria > Colwellia)
The steps and any description are KEGG's general ones. This genome's genes are matched to them by orthology.
Class: Pathway map

Microorganisms are known to be capable of degrading diverse chemical substances including man-made chemicals in the environment that are mostly aromatic compounds. This diagram illustrates combination patterns of reaction modules for biodegradation of aromatic compounds, consisting of three main types of ring dihydroxylation modules, followed by meta- or ortho-cleavage modules, together with an optional preprocessing module for converting methyl group to carboxyl group on the aromatic ring.

Reactions:
2-Hydroxymuconate semialdehyde => 2-Hydroxymuconate. 2-Hydroxymuconate semialdehyde + NAD+ + H2O <=> 2-Hydroxymuconate + NADH + H+ (R02762, EC 1.2.1.85). Catalysed by aminomuconate-semialdehyde/2-hydroxymuconate-6-semialdehyde dehydrogenase: EKO29_05100.
2-Hydroxy-5-methyl-cis,cis-muconic semialdehyde => 2-Hydroxy-5-methyl-cis,cis-muconate. 2-Hydroxy-5-methyl-cis,cis-muconic semialdehyde + NAD+ + H2O <=> 2-Hydroxy-5-methyl-cis,cis-muconate + NADH + H+ (R05353, EC 1.2.1.85). Catalysed by aminomuconate-semialdehyde/2-hydroxymuconate-6-semialdehyde dehydrogenase: EKO29_05100.
5-Carboxymethyl-2-hydroxymuconate <=> 5-Carboxy-2-oxohept-3-enedioate (R04379, EC 5.3.3.10). Catalysed by 5-carboxymethyl-2-hydroxymuconate isomerase: EKO29_15695.
Phenol => 4-Hydroxybenzoate. 4-Hydroxybenzoate <=> Phenol + CO2 (R01238, EC 4.1.1.61). Catalysed by flavin prenyltransferase: EKO29_18990.
1-Hydroxymethylnaphthalene => 1-Naphthaldehyde. 1-Hydroxymethylnaphthalene + NAD+ <=> 1-Naphthaldehyde + NADH + H+ (R06917, EC 1.1.1.1). Catalysed by S-(hydroxymethyl)glutathione dehydrogenase / alcohol dehydrogenase: EKO29_11085; alcohol dehydrogenase, propanol-preferring: adhP (EKO29_11705); alcohol dehydrogenase: EKO29_10305.
(2-Naphthyl)methanol => 2-Naphthaldehyde. (2-Naphthyl)methanol + NAD+ <=> 2-Naphthaldehyde + NADH + H+ (R06927, EC 1.1.1.1). Catalysed by S-(hydroxymethyl)glutathione dehydrogenase / alcohol dehydrogenase: EKO29_11085; alcohol dehydrogenase, propanol-preferring: adhP; alcohol dehydrogenase: EKO29_10305.
